One subsystem of AGORA2 Staphylococcus aureus M0212, a genome-scale metabolic model of Staphylococcus aureus M0212, version 2.01: 3 reactions and 1 gene.

- H2O + 1D-myo-inositol 1-phosphate(2-) → myo-inositol + phosphate in the cytosol. Myo-Inositol 1-Phosphatase (EC 3.1.3.25), encoded by UGE_RS09370.
- H2O + 1D-myo-inositol 3-phosphate(2-) → myo-inositol + phosphate in the cytosol. Myo-Inositol 3-Phosphatase (EC 3.1.3.25), encoded by UGE_RS09370.
- H2O + 1D-myo-inositol 4-phosphate(2-) → myo-inositol + phosphate in the cytosol. Myo-Inositol 4-Phosphatase (EC 3.1.3.25), encoded by UGE_RS09370.

Subsystem: Inositol phosphate metabolism